blankName (saracardoso/Metabolic_Models): Fatty acid desaturation (even-chain)
Organism: Homo sapiens
12 reactions and 6 genes.

- H+ + myristoyl-CoA + NADPH + O2 => (9E)-tetradecenoyl-CoA + 2 H2O + NADP+ in the cytosol. MAR02281 (EC 1.14.19.1), encoded by SCD or SCD5. Closed in the default model.
- H+ + myristoyl-CoA + NADPH + O2 => (7Z)-tetradecenoyl-CoA + 2 H2O + NADP+ in the cytosol. MAR02282 (EC 1.14.19.1), encoded by SCD or SCD5.
- H+ + myristoyl-CoA + NADPH + O2 => 5-tetradecenoyl-CoA + 2 H2O + NADP+ in the cytosol. MAR02284 (EC 1.14.19.1), encoded by SCD or SCD5. Closed in the default model.
- H+ + NADPH + O2 + palmitoyl-CoA => 2 H2O + NADP+ + palmitoleoyl-CoA in the cytosol. MAR02286 (EC 1.14.19.1), encoded by SCD or SCD5. Closed in the default model.
- H+ + NADPH + O2 + palmitoyl-CoA => 7-hexadecenoyl-CoA + 2 H2O + NADP+ in the cytosol. MAR02287 (EC 1.14.19.1), encoded by SCD or SCD5. Closed in the default model.
- H+ + NADPH + O2 + stearoyl-CoA => (13Z)-octadecenoyl-CoA + 2 H2O + NADP+ in the cytosol. MAR02292 (EC 1.14.19.1), encoded by SCD or SCD5. Closed in the default model.
- H+ + NADPH + O2 + stearoyl-CoA => cis-vaccenoyl-CoA + 2 H2O + NADP+ in the cytosol. MAR02293 (EC 1.14.19.1), encoded by SCD or SCD5.
- H+ + NADPH + O2 + stearoyl-CoA => 2 H2O + NADP+ + oleoyl-CoA in the cytosol. MAR02294 (EC 1.14.19.1), encoded by SCD or SCD5 or FADS6. Closed in the default model.
- H+ + NADPH + O2 + oleoyl-CoA => (6Z,9Z)-octadecadienoyl-CoA + 2 H2O + NADP+ in the cytosol. MAR02359 (EC 1.14.19.-), encoded by FADS2 or FADS1 or FADS3. Closed in the default model.
- H+ + NADPH + O2 + stearoyl-CoA => (9E)-octadecenoyl-CoA + 2 H2O + NADP+ in the cytosol. MAR02295 (EC 1.14.19.1), encoded by SCD or SCD5. Closed in the default model.
- H+ + NADPH + O2 + stearoyl-CoA => (7Z)-octadecenoyl-CoA + 2 H2O + NADP+ in the cytosol. MAR02296 (EC 1.14.19.1), encoded by SCD or SCD5.
- (8Z,11Z)-eicosadienoyl-CoA + H+ + NADPH + O2 => (5Z,8Z,11Z)-eicosatrienoyl-CoA + 2 H2O + NADP+ in the cytosol. MAR02365 (EC 1.14.19.-), encoded by FADS2 or FADS1 or FADS3. Closed in the default model.

Genes: SCD, SCD5, FADS6, FADS2, FADS1, FADS3